Gut microbiome atlas model msp_0483: Lysine biosynthesis
Organism: Veillonella sp. CAG:933 (metagenomic species pangenome msp_0483)
16 reactions.
The model file names no subsystems; reactions are grouped by the subsystem or pathway that their identifiers have in BiGG, VMH, KEGG or MetaCyc, so a group may be only a fragment of its pathway.

reaction | equation | compartment | EC | gene rule | PMID
L-2-Aminoadipate:2-oxoglutarate aminotransferase | 2-Oxoglutarate + L-2-Aminoadipate <-> L-Glutamate + 2-Oxoadipate | cytosol | 2.6.1.39 | - | -
Acetyl-L,L-diaminopimelate aminotransferase | 2-Oxoglutarate + N-acetyl-LL-2,6-diaminopimelate <-> L-Glutamate + L-2-Acetamido-6-oxopimelate | cytosol | 2.6.1.- | - | -
N-Succinyl-L-2,6-diaminoheptanedioate:2-ocoglytarate | 2-Oxoglutarate + N-Succinyl-L-2,6-diaminopimelate <-> L-Glutamate + N-Succinyl-L-2-amino-6-oxopimelate | cytosol | 2.6.1.17 | - | -
Acetyl-CoA:L-2,3,4,5-tetrahydrodipicolinate N2-acetyltransferase | H2O + Acetyl-CoA + tetrahydrodipicolinate <-> CoA + L-2-Acetamido-6-oxopimelate | cytosol | 2.3.1.89 | - | -
N6-Acetyl-LL-2,6-diaminoheptanedioate amidohydrolase | H2O + N-acetyl-LL-2,6-diaminopimelate -> Acetate + LL-2,6-Diaminopimelate | cytosol | 3.5.1.47 | - | -
N-Succinyl-LL-2,6-diaminoheptanedioate amidohydrolase | H2O + N-Succinyl-L-2,6-diaminopimelate <-> Succinate + LL-2,6-Diaminopimelate | cytosol | 3.5.1.18 | - | -
LL-2,6-Diaminoheptanedioate 2-epimerase | LL-2,6-Diaminopimelate <-> meso-2,6-Diaminopimelate | cytosol | 5.1.1.7 | - | -
meso-2,6-Diaminoheptanedioate carboxy-lyase | H+ + meso-2,6-Diaminopimelate -> CO2 + L-Lysine | cytosol | 4.1.1.20 | - | -
meso-2,6-diaminoheptanedioate:NADP+ oxidoreductase (deaminating) | H2O + NADP + meso-2,6-Diaminopimelate <-> NADPH + NH3 + H+ + L-2-Amino-6-oxopimelate | cytosol | 1.4.1.16 | - | -
UDP-N-acetylmuramoyl-L-alanyl-D-glutamate:meso-2,6- | ATP + meso-2,6-Diaminopimelate + UDP-N-acetylmuramoyl-L-alanyl-D-glutamate -> ADP + Phosphate + H+ + UDP-N-acetylmuramoyl-L-alanyl-D-gamma-glutamyl-meso-2-6-diaminopimelate | cytosol | 6.3.2.13 | - | -
UDP-N-acetylmuramoyl-L-alanyl-D-glutamyl-meso-2,6- | ATP + Ala-Ala + UDP-N-acetylmuramoyl-L-alanyl-D-gamma-glutamyl-meso-2-6-diaminopimelate -> ADP + Phosphate + H+ + UDP-N-acetylmuramoyl-L-alanyl-D-glutamyl-6-carboxy-L-lysyl-D-alanyl- D-alanine | cytosol | 6.3.2.10, 6.3.2.15 | - | -
LL-2,6-diaminoheptanedioate:2-oxoglutarate aminotransferase | 2-Oxoglutarate + LL-2,6-Diaminopimelate -> H2O + L-Glutamate + H+ + tetrahydrodipicolinate | cytosol | 2.6.1.83 | - | -
2,3,4,5-Tetrahydrodipicolinate:NAD+ oxidoreductase | NAD + tetrahydrodipicolinate <-> NADH + H+ + Dihydrodipicolinate | cytosol | 1.3.1.26 | - | -
2,3,4,5-Tetrahydrodipicolinate:NADP+ oxidoreductase | NADP + tetrahydrodipicolinate <-> NADPH + H+ + Dihydrodipicolinate | cytosol | 1.3.1.26 | - | -
2-Hydroxybutane-1,2,4-tricarboxylate hydro-lyase | Homocitrate <-> H2O + cis-Homoaconitate | cytosol | 4.2.1.36, 4.2.1.79 | - | -
Homoisocitrate hydro-lyase | Homoisocitrate <-> H2O + cis-Homoaconitate | cytosol | 4.2.1.36 | - | -